One subsystem of Gut microbiome atlas model msp_0132, a genome-scale metabolic model of Coprobacillus cateniformis (metagenomic species pangenome msp_0132): 14 reactions.
The model file names no subsystems; reactions are grouped by the subsystem or pathway that their identifiers have in BiGG, VMH, KEGG or MetaCyc, so a group may be only a fragment of its pathway.

1. L-2-Aminoadipate:2-oxoglutarate aminotransferase, EC 2.6.1.39
   2-Oxoglutarate + L-2-Aminoadipate <=> L-Glutamate + 2-Oxoadipate  (cytosol)

2. Acetyl-L,L-diaminopimelate aminotransferase, EC 2.6.1.-
   2-Oxoglutarate + N-acetyl-LL-2,6-diaminopimelate <=> L-Glutamate + L-2-Acetamido-6-oxopimelate  (cytosol)

3. N-Succinyl-L-2,6-diaminoheptanedioate:2-ocoglytarate, EC 2.6.1.17
   2-Oxoglutarate + N-Succinyl-L-2,6-diaminopimelate <=> L-Glutamate + N-Succinyl-L-2-amino-6-oxopimelate  (cytosol)

4. Succinyl-CoA:2,3,4,5-tetrahydropyridine-2,6-dicarboxylate, EC 2.3.1.117
   CoA + N-Succinyl-L-2-amino-6-oxopimelate => H2O + Succinyl-CoA + tetrahydrodipicolinate  (cytosol)

5. 2,3,4,5-Tetrahydrodipicolinate:NAD+ oxidoreductase, EC 1.3.1.26
   NAD + tetrahydrodipicolinate <=> NADH + H+ + Dihydrodipicolinate  (cytosol)

6. 2,3,4,5-Tetrahydrodipicolinate:NADP+ oxidoreductase, EC 1.3.1.26
   NADP + tetrahydrodipicolinate <=> NADPH + H+ + Dihydrodipicolinate  (cytosol)

7. Acetyl-CoA:L-2,3,4,5-tetrahydrodipicolinate N2-acetyltransferase, EC 2.3.1.89
   H2O + Acetyl-CoA + tetrahydrodipicolinate <=> CoA + L-2-Acetamido-6-oxopimelate  (cytosol)

8. N6-Acetyl-LL-2,6-diaminoheptanedioate amidohydrolase, EC 3.5.1.47
   H2O + N-acetyl-LL-2,6-diaminopimelate => Acetate + LL-2,6-Diaminopimelate  (cytosol)

9. N-Succinyl-LL-2,6-diaminoheptanedioate amidohydrolase, EC 3.5.1.18
   H2O + N-Succinyl-L-2,6-diaminopimelate <=> Succinate + LL-2,6-Diaminopimelate  (cytosol)

10. LL-2,6-Diaminoheptanedioate 2-epimerase, EC 5.1.1.7
   LL-2,6-Diaminopimelate <=> meso-2,6-Diaminopimelate  (cytosol)

11. meso-2,6-Diaminoheptanedioate carboxy-lyase, EC 4.1.1.20
   H+ + meso-2,6-Diaminopimelate => CO2 + L-Lysine  (cytosol)

12. meso-2,6-diaminoheptanedioate:NADP+ oxidoreductase (deaminating), EC 1.4.1.16
   H2O + NADP + meso-2,6-Diaminopimelate <=> NADPH + NH3 + H+ + L-2-Amino-6-oxopimelate  (cytosol)

13. UDP-N-acetylmuramoyl-L-alanyl-D-glutamate:meso-2,6-, EC 6.3.2.13
   ATP + meso-2,6-Diaminopimelate + UDP-N-acetylmuramoyl-L-alanyl-D-glutamate => ADP + Phosphate + H+ + UDP-N-acetylmuramoyl-L-alanyl-D-gamma-glutamyl-meso-2-6-diaminopimelate  (cytosol)

14. UDP-N-acetylmuramoyl-L-alanyl-D-glutamyl-meso-2,6-, EC 6.3.2.10, 6.3.2.15
   ATP + Ala-Ala + UDP-N-acetylmuramoyl-L-alanyl-D-gamma-glutamyl-meso-2-6-diaminopimelate => ADP + Phosphate + H+ + UDP-N-acetylmuramoyl-L-alanyl-D-glutamyl-6-carboxy-L-lysyl-D-alanyl- D-alanine  (cytosol)

Subsystem: Lysine biosynthesis